Cofactor and Prosthetic Group Biosynthesis in an organism or community that the file does not name
Subsystem of iEhel (maureencarey/paradigm), a genome-scale metabolic model of an organism or community that the file does not name. It holds 34 reactions and 9 genes.
The model file names no subsystems; reactions are grouped by the subsystem or pathway that their identifiers have in BiGG, VMH, KEGG or MetaCyc, so a group may be only a fragment of its pathway.

- ATP + Dihydropteroate + L-Glutamate => ADP + 7,8-Dihydrofolate + H+ + Phosphate in the cytoplasm. Dihydrofolate synthase (EC 6.3.2.12, 6.3.2.17), no gene assigned.
- D-Erythrose 4-phosphate + H2O + Nicotinamide adenine dinucleotide => 4-Phospho-D-erythronate + 2 H+ + Nicotinamide adenine dinucleotide - reduced in the cytoplasm. Erythrose 4-phosphate dehydrogenase (EC 1.2.1.72), no gene assigned.
- ATP + L-Glutamate + TRNA (Glu) => AMP + L-Glutamyl-tRNA(Glu) + Diphosphate in the cytoplasm. Glutamyl-tRNA synthetase (EC 6.1.1.24, 6.1.1.17), no gene assigned.
- Oxidized glutathione + H+ + Nicotinamide adenine dinucleotide phosphate - reduced => 2 Reduced glutathione + Nicotinamide adenine dinucleotide phosphate in the cytoplasm. Glutathione oxidoreductase (EC 1.8.1.7), encoded by KMI_081360.
- Formaldehyde + Reduced glutathione => Hydroxymethylglutathione in the cytoplasm. Formaldehyde glutathione ligase (spontaneous) (EC 4.4.1.22), encoded by KMI_080790.
- GTP + H2O => 2-Amino-4-hydroxy-6-(erythro-1,2,3-trihydroxypropyl)dihydropteridine triphosphate + Formate + H+ in the cytoplasm. GTP cyclohydrolase I (EC 3.5.4.16), no gene assigned.
- 2-Amino-4-hydroxy-6-(erythro-1,2,3-trihydroxypropyl)dihydropteridine triphosphate + H2O => Dihydroneopterin monophosphate + H+ + Diphosphate in the cytoplasm. Dihydroneopterin triphosphate pyrophosphatase (EC 3.6.1.67), no gene assigned.
- Dihydroneopterin monophosphate + H2O => Dihydroneopterin + Phosphate in the cytoplasm. Dihydroneopterin monophosphate dephosphorylase (EC 3.6.1.-), no gene assigned.
- ATP + H+ + MoaD Protein with carboxylate => MoaD Protein with bound AMP + Diphosphate in the cytoplasm. Molybdopterin synthase sulfurylase, no gene assigned.
- IscS with bound sulfur + MoaD Protein with bound AMP + Nicotinamide adenine dinucleotide - reduced => AMP + IscS sulfur acceptor protein + MoaD Protein with thiocarboxylate + Nicotinamide adenine dinucleotide in the cytoplasm. MoaD sulfuration (nadh, assumed), no gene assigned.
- L-Cysteine + IscS sulfur acceptor protein => L-Alanine + IscS with bound sulfur in the cytoplasm. ISC Cysteine desulfuration, no gene assigned.
- L-Alanine + Pimeloyl-[acyl-carrier protein] => 8-Amino-7-oxononanoate + Acyl carrier protein + CO2 in the cytoplasm. 8-amino-7-oxononanoate synthase (EC 2.3.1.47), no gene assigned.
- L-Alanine + H+ + Pimeloyl-CoA => 8-Amino-7-oxononanoate + CO2 + Coenzyme A in the cytoplasm. 8-amino-7-oxononanoate synthase (EC 2.3.1.47), no gene assigned.
- Flavin adenine dinucleotide reduced + 2 Fe2+ + 2 IscS with bound sulfur + IscU scaffold protein => Flavin adenine dinucleotide oxidized + 6 H+ + 2 IscS sulfur acceptor protein + IscU with bound [2Fe-2S] cluster in the cytoplasm. ISC [2Fe-2S] Synthesis, no gene assigned.
- Flavin adenine dinucleotide reduced + 2 Fe2+ + 2 IscS with bound sulfur + IscU with bound [2Fe-2S] cluster => Flavin adenine dinucleotide oxidized + 6 H+ + 2 IscS sulfur acceptor protein + IscU with two bound [2Fe-2S] clusters in the cytoplasm. ISC [2Fe-2S] Synthesis II, no gene assigned.
- Flavin adenine dinucleotide reduced + 2 H+ + IscU with two bound [2Fe-2S] clusters => Flavin adenine dinucleotide oxidized + IscU with bound [4Fe-4S] cluster in the cytoplasm. ISC [4Fe-4S] Reduction, no gene assigned.
- 4 H+ + IscU with bound [4Fe-4S] cluster => [4Fe-4S] iron-sulfur cluster + IscU scaffold protein in the cytoplasm. ISC [4Fe-4S] Transfer, no gene assigned.
- [2Fe-1S] desulfurated iron-sulfur cluster + IscS with bound sulfur + IscU scaffold protein => 4 H+ + IscS sulfur acceptor protein + IscU with bound [2Fe-2S] cluster in the cytoplasm. ISC [2Fe-2S] regeneration, no gene assigned.
- 4 H+ + IscU with bound [2Fe-2S] cluster => [2Fe-2S] iron-sulfur cluster + IscU scaffold protein in the cytoplasm. ISC [2Fe-2S] Transfer, no gene assigned.
- ATP + Dehydroglycine + 1-deoxy-D-xylulose 5-phosphate + H+ + IscS with bound sulfur + Nicotinamide adenine dinucleotide phosphate - reduced => 4-Methyl-5-(2-phosphoethyl)-thiazole + AMP + CO2 + 2 H2O + IscS sulfur acceptor protein + Nicotinamide adenine dinucleotide phosphate + Diphosphate in the cytoplasm. Thiazole phosphate synthesis, no gene assigned.
- ATP + Nicotinamide adenine dinucleotide => ADP + H+ + Nicotinamide adenine dinucleotide phosphate in the cytoplasm. NAD kinase (EC 2.7.1.23), no gene assigned.
- Beta-Alanine + ATP + (R)-Pantoate => AMP + H+ + (R)-Pantothenate + Diphosphate in the cytoplasm. Pantothenate synthase (EC 6.3.2.1), no gene assigned.
- H+ + Nicotinamide adenine dinucleotide phosphate - reduced + Riboflavin C17H20N4O6 => Nicotinamide adenine dinucleotide phosphate + Reduced riboflavin in the cytoplasm. Flavin reductase (EC 1.5.1.30, 1.5.1.41), no gene assigned.
- FMN + H+ + Nicotinamide adenine dinucleotide phosphate - reduced => Reduced FMN + Nicotinamide adenine dinucleotide phosphate in the cytoplasm. FMN reductase (EC 1.5.1.38, 1.5.1.39, 1.5.1.-), no gene assigned.
- Isopentenyl diphosphate => Dimethylallyl diphosphate in the cytoplasm. Isopentenyl-diphosphate D-isomerase (EC 5.3.3.2), no gene assigned.
- Dimethylallyl diphosphate + Isopentenyl diphosphate => Geranyl diphosphate + Diphosphate in the cytoplasm. Dimethylallyltranstransferase (EC 2.5.1.1), no gene assigned.
- Geranyl diphosphate + Isopentenyl diphosphate => Farnesyl diphosphate + Diphosphate in the cytoplasm. Geranyltranstransferase (EC 2.5.1.10), no gene assigned.
- Farnesyl diphosphate + 8 Isopentenyl diphosphate => 8 Diphosphate + Undecaprenyl diphosphate in the cytoplasm. Undecaprenyl diphosphate synthase (EC 2.5.1.31), no gene assigned.
- Flavin adenine dinucleotide oxidized + H+ + Nicotinamide adenine dinucleotide phosphate - reduced => Flavin adenine dinucleotide reduced + Nicotinamide adenine dinucleotide phosphate in the cytoplasm. FAD reductase (EC 1.5.1.30, 1.5.1.45), no gene assigned.
- H2O + Thiamine diphosphate => H+ + Phosphate + Thiamin monophosphate in the cytoplasm. Thiamin pyrophosphatase (EC 3.6.1.-, 3.6.1.15), encoded by KMI_011010 or KMI_040900 or KMI_070060 or KMI_071150 or KMI_100060.
- ATP + Dephospho-CoA => ADP + Coenzyme A + H+ in the cytoplasm. Dephospho-CoA kinase (EC 2.7.1.24), encoded by KMI_110080.
- Glyceraldehyde 3-phosphate + H+ + Pyruvate => CO2 + 1-deoxy-D-xylulose 5-phosphate in the cytoplasm. 1-deoxy-D-xylulose 5-phosphate synthase (EC 2.2.1.7), encoded by KMI_111740.
- ATP + L-Cysteine + 1-deoxy-D-xylulose 5-phosphate + L-Tyrosine => 4-Hydroxy-benzyl alcohol + 4-Methyl-5-(2-phosphoethyl)-thiazole + L-Alanine + AMP + CO2 + H2O + H+ + Diphosphate in the cytoplasm. Thiazole phosphate synthesis, no gene assigned.
- H2O + Nicotinamide adenine dinucleotide phosphate => Nicotinamide adenine dinucleotide + Phosphate in the cytoplasm. NADP phosphatase (EC 3.1.3.1, 3.1.3.2, 3.1.3.-), no gene assigned.

Genes: KMI_081360, KMI_011010, KMI_040900, KMI_070060, KMI_071150, KMI_100060, KMI_080790, KMI_110080, KMI_111740